Path2Models BMID000000142351: Inositol phosphate metabolism
Organism: Chlamydia psittaci 02DC15
1 reaction and 1 gene.
The model assigns no subsystems; reactions are grouped by the KEGG pathway of their KEGG reaction, so a group may be only a fragment of its pathway. Arrows are two-way because the pipeline did not curate directions.

1. D-glyceraldehyde-3-phosphate aldose-ketose-isomerase (MNXR5115_i), EC 5.3.1.1
   glycerone phosphate <=> D-glyceraldehyde 3-phosphate  (intracellular)
   Genes: CPS0B_0344